SRR9220769.asm1 (Gibbons-Lab/2021_microbiome_course_data): genome-scale metabolic model of an organism or community that the file does not name
File SRR9220769.asm1.xml.gz in the GitHub repository Gibbons-Lab/2021_microbiome_course_data.
Description: This model was built with CarveMe version 1.5.1

The model has 2184 reactions, 1303 metabolites and 690 genes. Metabolites by compartment: cytosol 845, extracellular space 247, periplasm 211.
The model file names no subsystems; reactions are grouped by the subsystem or pathway that their identifiers have in BiGG, VMH, KEGG or MetaCyc, so a group may be only a fragment of its pathway.

Subsystems (reactions, genes):
- Exchange and demand reactions: 248, 0
- Transport: 193, 175
- Transport, Inner Membrane: 173, 123
- Nucleotide Salvage Pathway: 118, 50
- Alternate Carbon Metabolism: 104, 90
- Cofactor and Prosthetic Group Biosynthesis: 96, 70
- Glycerophospholipid metabolism: 94, 15
- Transport, Outer Membrane Porin: 64, 2
- Amino Acid Metabolism: 51, 20
- Transport, extracellular: 51, 51
- Nucleotide Metabolism: 50, 21
- Reactions with no subsystem: 43, 29
- Inorganic Ion Transport and Metabolism: 42, 55
- Cell Envelope Biosynthesis: 41, 26
- Arginine and proline metabolism: 31, 17
- Purine and Pyrimidine Biosynthesis: 29, 32
- Glycolysis / Gluconeogenesis: 27, 39
- Membrane Lipid Metabolism: 25, 10
- Methionine Metabolism: 25, 19
- Cofactor and Prosthetic Group Metabolism: 24, 27
- PHAs Metabolism: 22, 1
- Tyrosine, Tryptophan, and Phenylalanine Metabolism: 21, 19
- Valine, leucine, and isoleucine metabolism: 19, 7
- Pyruvate metabolism: 19, 27
- Oxidative Phosphorylation: 19, 22
- Cysteine Metabolism: 17, 13
- Murein Recycling: 15, 16
- Butanoate metabolism: 15, 10
- Nucleotides and nucleic acids: 14, 8
- Amino acids and related molecules: 14, 8
- Purine metabolism: 14, 9
- Threonine and Lysine Metabolism: 14, 15
- Carbohydrate Metabolism: 13, 12
- Carbohydrates and related molecules: 13, 11
- Pentose phosphate pathway: 13, 18
- Murein Biosynthesis: 12, 9
- Folate Metabolism: 12, 10
- Transport, Outer Membrane: 11, 0
- Lipid Metabolism: 11, 7
- ATP-driven transport: 11, 14
- Glycine and Serine Metabolism: 10, 10
- Fructose and mannose metabolism: 9, 8
- Alanine and Aspartate Metabolism: 9, 12
- Starch and sucrose metabolism: 8, 10
- Lysine metabolism: 8, 3
- Valine, leucine and isoleucine degradation: 8, 8
- Nitrogen metabolism: 8, 6
- Iron uptake and metabolism: 8, 5
- Fatty Acid Metabolism: 8, 2
- Glutamate metabolism: 8, 13
- Histidine metabolism: 8, 3
- Metabolite Repair: 8, 2
- Secondary transporters: 7, 6
- Lysine biosynthesis: 7, 3
- Nucleotides: 7, 5
- Citric Acid Cycle: 7, 7
- Galactose metabolism: 7, 8
- Pyrimidine metabolism: 7, 5
- Sterol Biosynthesis: 7, 4
- Energy Production and Conversion: 6, 7
- Methylglyoxal Metabolism: 6, 8
- Glycine, serine and threonine metabolism: 6, 9
- Folate biosynthesis: 6, 1
- Glyoxylate and dicarboxylate metabolism: 6, 6
- Vitamins and Cofactor Biosynthesis: 5, 2
- PEP-dependent transporter: 5, 17
- Cell Wall/Membrane/Envelope Metabolism: 5, 5
- Fatty acid activation: 5, 3
- Transport, ABC system: 4, 4
- Redox Metabolism: 4, 5
- Phenylalanine, tyrosine and tryptophan biosynthesis: 4, 2
- Alternate Carbon and Nitrogen source, Amines and Polyamines Metabolism: 4, 1
- Transport of unknown mechanism: 4, 1
- Membrane bioenergetics: 4, 4
- Polyprenyl Metabolism: 4, 2
- Fatty acid synthesis: 4, 7
- Xylan Metabolism: 4, 1
- Glyoxylate Metabolism: 4, 4
- Anaplerotic Reactions: 4, 3
- Ubiquinone and other terpenoid-quinone biosynthesis: 3, 2
- Amino acid metabolism: Valine, Leucine and Isoleucine biosynthesis: 3, 2
- Riboflavin metabolism: 3, 5
- Propanoate metabolism: 3, 2
- Purine metabolism (De novo): 3, 4
- Glycerolipid metabolism: 3, 6
- Cell Envelope Biosynthesis, Cellulose Metabolism: 3, 2
- One carbon pool by folate: 3, 2
- Pyrimidine catabolism: 3, 2
- NAD Metabolism: 3, 3
- Thiamine metabolism: 3, 2
- Central Metabolism: 2, 2
- Selenoamino acid metabolism: 2, 3
- Coenzymes and prosthetic groups: 2, 2
- Arabinogalactan biosynthesis: 2, 0
- Stickland Reaction: 2, 2
- ROS Detoxification: 2, 2
- Cholesterol metabolism: 2, 4
- Terpenoid backbone biosynthesis: 2, 2
- Glucan Metabolism: 2, 1
- Glutathione metabolism: 2, 1
- Nicotinate and nicotinamide metabolism: 2, 1
- Channel-type facilitator: 2, 5
- Biomass and maintenance functions: 2, 2
- TCA cycle: 2, 5
- Gluconeogenesis: 2, 2
- Aromatic Compounds Degradation, Phenylacetyl CoA Catabolom: 2, 1
- Aminosugar metabolism: 2, 4
- 1 2 Propanediol Catabolism: 1, 0
- Benzoate degradation: 1, 1
- Urea cycle and metabolism of amino groups: 1, 0
- Alternate Carbon and Nitrogen source, Hydroxy proline metabolism: 1, 1
- PHB byosynthesis: 1, 1
- Aminosugars metabolism: 1, 1
- Alternate Carbon, Butanediol Metabolism: 1, 2
- Pyruvate Met: 1, 1
- Vitamins & Cofactor Biosynthesis: 1, 1
- IMP Biosynthesis: 1, 2
- Ubiquinone Biosynthesis: 1, 0
- Cofactor and Prosthetic Group Biosynthesis, Pantothenate and CoA Biosynthesis: 1, 1
- Sulfur metabolism: 1, 1
- Pentose and glucuronate interconversions: 1, 2
- ARG transport: 1, 1
- Alternate Carbon and Nitrogen source, Ectoine Metabolism: 1, 1
- Other Amino Acid Metabolism: 1, 1
- Pyrimidine Biosynthesis: 1, 1
- Phenylacetyl-CoA pathway: 1, 0
- Methionine Salvage: 1, 0
- Fatty Acid Degradation: 1, 3
- Methane metabolism: 1, 2
- Phosphate and sulfur: 1, 0
- Putative Transporters: 1, 1
- Teichoic acid biosynthesis: 1, 1
- Sulfite metabolism: 1, 0
- Lipids: 1, 7
- Fatty acid elongation: 1, 7
- L-alpha-aminoadipic acid (L-AAA) biosynthesis: 1, 0
- Laminarine Metabolism: 1, 1
- Membrane Metabolism: 1, 1
- Cofactor and Prosthetic Group Biosynthesis, Terpenoid backbone biosynthesis: 1, 1
- Inositol phosphate metabolism: 1, 1
- Other: 1, 0
- ORN transport: 1, 1
- Transport, solvent extrusion: 1, 1
- Phenylalanine metabolism: 1, 0
- Pantothenate and CoA biosynthesis: 1, 0
- CoA Biosynthesis: 1, 1
- Translation: 1, 2
- Raffinose Metabolism: 1, 1
- Alternate Carbon source: 1, 1
- Oxidoreduction of electron transfer metabolites: 1, 2
- MAL transport: 1, 0
- Tryptophan metabolism: 1, 3
- Amino sugar and nucleotide sugar metabolism: 1, 1

Biomass reaction Biomass reaction: 0.000223 10-Formyltetrahydrofolate + 0.513689 L-Alanine + 0.000223 S-Adenosyl-L-methionine + 0.295792 L-Arginine + 0.241055 L-Asparagine + 0.241055 L-Aspartate + 54.1248 ATP + 0.005205 Calcium + 0.005205 Chloride + 0.000576 Coenzyme A + 0.0001 Co2+ + 0.133508 CTP + 0.000709 Copper + 0.09158 L-Cysteine + 0.026166 DATP + 0.027017 DCTP + 0.027017 DGTP + 0.026166 DTTP + 0.000223 Flavin adenine dinucleotide oxidized + 0.006715 Fe2+ + 0.007808 Iron (Fe3+) + 0.26316 L-Glutamine + 0.26316 L-Glutamate + 0.612638 Glycine + 0.215096 GTP + 48.6015 H2O + 0.094738 L-Histidine + 0.290529 L-Isoleucine + 0.195193 Potassium + 0.450531 L-Leucine + 0.343161 L-Lysine + 0.153686 L-Methionine + 0.008675 Magnesium + 0.000223 5,10-Methylenetetrahydrofolate + 0.000691 Manganese + 0.0001 Menaquinol 8 + 0.001831 Nicotinamide adenine dinucleotide + 0.000447 Nicotinamide adenine dinucleotide phosphate + 0.185265 L-Phenylalanine + 0.221055 L-Proline + 0.000223 Pyridoxal 5'-phosphate + 0.000223 Riboflavin C17H20N4O6 + 0.215792 L-Serine + 0.004338 Sulfate + 0.000223 5,6,7,8-Tetrahydrofolate + 0.000223 Thiamine diphosphate + 0.253687 L-Threonine + 0.056843 L-Tryptophan + 0.137896 L-Tyrosine + 0.1 Undecaprenyl-diphospho-N-acetylmuramoyl-(N-acetylglucosamine)-L-ala-D-glu-meso-2,6-diaminopimeloyl-D-ala-D-ala + 0.144104 UTP + 0.423162 L-Valine + 0.000341 Zinc => 53.95 ADP + 53.95 H+ + 53.9457 Phosphate + 0.773903 Diphosphate